TFA model of The Consensus Genome-Scale Metabolic Model of Yeast (SchubertP/DeleteriousGenes): Nitrogen metabolism
Organism: Saccharomyces cerevisiae S288C
11 reactions and 3 genes.

1. bicarbonate formation (HCO3E), EC 4.2.1.1
   carbon dioxide + H2O → bicarbonate + H+ + flux forward coupling for R_HCO3E  (cytoplasm)
   Genes: NCE103 [YNL036W]

2. bicarbonate formation (rev) (HCO3E_REV), EC 4.2.1.1
   bicarbonate + H+ → carbon dioxide + H2O + flux reverse coupling for R_HCO3E  (cytoplasm)
   Genes: NCE103 [YNL036W]

3. bicarbonate formation (HCO3Ee), EC 4.2.1.1
   carbon dioxide [extracellular] + H2O [extracellular] → bicarbonate [extracellular] + H+ [extracellular] + flux forward coupling for R_HCO3Ee [cytoplasm]

4. bicarbonate formation (rev) (HCO3Ee_REV), EC 4.2.1.1
   bicarbonate [extracellular] + H+ [extracellular] → carbon dioxide [extracellular] + H2O [extracellular] + flux reverse coupling for R_HCO3Ee [cytoplasm]

5. bicarbonate formation (HCO3Em), EC 4.2.1.1
   carbon dioxide [mitochondrion] + H2O [mitochondrion] → bicarbonate [mitochondrion] + H+ [mitochondrion] + flux forward coupling for R_HCO3Em [cytoplasm]
   Genes: NCE103 [YNL036W]

6. bicarbonate formation (rev) (HCO3Em_REV), EC 4.2.1.1
   bicarbonate [mitochondrion] + H+ [mitochondrion] → carbon dioxide [mitochondrion] + H2O [mitochondrion] + flux reverse coupling for R_HCO3Em [cytoplasm]
   Genes: NCE103 [YNL036W]

7. bicarbonate formation (HCO3En), EC 4.2.1.1
   carbon dioxide [nucleus] + H2O [nucleus] → bicarbonate [nucleus] + H+ [nucleus] + flux forward coupling for R_HCO3En [cytoplasm]
   Genes: NCE103 [YNL036W]

8. bicarbonate formation (rev) (HCO3En_REV), EC 4.2.1.1
   bicarbonate [nucleus] + H+ [nucleus] → carbon dioxide [nucleus] + H2O [nucleus] + flux reverse coupling for R_HCO3En [cytoplasm]
   Genes: NCE103 [YNL036W]

9. nitric oxide, NADH2:oxygen oxidoreductase (NODOx), EC 1.14.12.17
   NADH + 2 oxygen + 2 nitric oxide → H+ + NAD + 2 nitrate  (cytoplasm)
   Genes: YHB1 [YGR234W]

10. nitric oxide, NADPH2:oxygen oxidoreductase (NODOy), EC 1.14.12.17
   NADPH + 2 oxygen + 2 nitric oxide → H+ + NADP(+) + 2 nitrate  (cytoplasm)
   Genes: YHB1 [YGR234W]

11. ethylnitronate:oxygen 2-oxidoreductase (nitrite-forming) (r_4273), EC 1.13.12.16
   FMNH2 + oxygen + Ethylnitronate ⇌ acetaldehyde + FMN + H2O + H+ + Nitrite  (cytoplasm)
   Genes: YJR149W

Genes: NCE103, YHB1, YJR149W